Pathway: Biosynthesis of secondary metabolites - Cyanobacterium endosymbiont of Epithemia clementina (part 1 of 2)
KEGG pathway ceec01110
Organism: Cyanobacterium endosymbiont of Epithemia clementina (Prokaryotes > Bacteria > Cyanobacteriota > unclassified Cyanobacteria)
Projected from a reference pathway through KEGG orthologs, so not all of it need apply to this organism.
Only part of this genome's gene assignments is listed here.
Class: Pathway map

[Lysine biosynthesis, DAP aminotransferase pathway, aspartate => lysine (module M00527, complete in this genome)]
1. L-Aspartate <=> 4-Phospho-L-aspartate. ATP + L-Aspartate <=> ADP + 4-Phospho-L-aspartate (R00480, EC 2.7.2.4). Catalysed by aspartate kinase: P3F56_08140.
2. 4-Phospho-L-aspartate <=> L-Aspartate 4-semialdehyde. L-Aspartate 4-semialdehyde + Orthophosphate + NADP+ <=> 4-Phospho-L-aspartate + NADPH + H+ (R02291, EC 1.2.1.11). Catalysed by aspartate-semialdehyde dehydrogenase: P3F56_03405.
3. L-Aspartate 4-semialdehyde <=> (2S,4S)-4-Hydroxy-2,3,4,5-tetrahydrodipicolinate. L-Aspartate 4-semialdehyde + Pyruvate <=> (2S,4S)-4-Hydroxy-2,3,4,5-tetrahydrodipicolinate + H2O (R10147, EC 4.3.3.7). Catalysed by 4-hydroxy-tetrahydrodipicolinate synthase: dapA (P3F56_03400).
4. (2S,4S)-4-Hydroxy-2,3,4,5-tetrahydrodipicolinate <=> 2,3,4,5-Tetrahydrodipicolinate. 2,3,4,5-Tetrahydrodipicolinate + NAD+ + H2O <=> (2S,4S)-4-Hydroxy-2,3,4,5-tetrahydrodipicolinate + NADH + H+ (R04198, EC 1.17.1.8). Catalysed by 4-hydroxy-tetrahydrodipicolinate reductase: dapB (P3F56_04180). Alternatively: 2,3,4,5-Tetrahydrodipicolinate + NADP+ + H2O <=> (2S,4S)-4-Hydroxy-2,3,4,5-tetrahydrodipicolinate + NADPH + H+ (R04199, EC 1.17.1.8). Catalysed by 4-hydroxy-tetrahydrodipicolinate reductase: dapB.
5. 2,3,4,5-Tetrahydrodipicolinate <=> LL-2,6-Diaminoheptanedioate. LL-2,6-Diaminoheptanedioate + 2-Oxoglutarate <=> 2,3,4,5-Tetrahydrodipicolinate + L-Glutamate + H2O (R07613, EC 2.6.1.83). Catalysed by LL-diaminopimelate aminotransferase: P3F56_02940, P3F56_10230.
6. LL-2,6-Diaminoheptanedioate <=> meso-2,6-Diaminoheptanedioate (R02735, EC 5.1.1.7). Catalysed by diaminopimelate epimerase: dapF (P3F56_07315).
7. meso-2,6-Diaminoheptanedioate <=> L-Lysine. meso-2,6-Diaminoheptanedioate <=> L-Lysine + CO2 (R00451, EC 4.1.1.20). Catalysed by diaminopimelate decarboxylase: lysA (P3F56_07615).

[Valine/isoleucine biosynthesis, pyruvate => valine / 2-oxobutanoate => isoleucine (module M00019, complete in this genome)]
1. Pyruvate <=> (S)-2-Acetolactate. (S)-2-Acetolactate + CO2 <=> 2 Pyruvate (R00226, EC 2.2.1.6). Catalysed by acetolactate synthase I/II/III large subunit: P3F56_01135, ilvB (P3F56_03745); acetolactate synthase I/III small subunit: ilvN (P3F56_02825).
2. (S)-2-Acetolactate <=> 3-Hydroxy-3-methyl-2-oxobutanoic acid (R05071, EC 1.1.1.86). Catalysed by ketol-acid reductoisomerase: ilvC (P3F56_03535).
3. 3-Hydroxy-3-methyl-2-oxobutanoic acid <=> (R)-2,3-Dihydroxy-3-methylbutanoate. (R)-2,3-Dihydroxy-3-methylbutanoate + NADP+ <=> 3-Hydroxy-3-methyl-2-oxobutanoic acid + NADPH + H+ (R04440, EC 1.1.1.86). Catalysed by ketol-acid reductoisomerase: ilvC.
* Alternative to steps 2-3: (S)-2-Acetolactate => (R)-2,3-Dihydroxy-3-methylbutanoate. (R)-2,3-Dihydroxy-3-methylbutanoate + NADP+ <=> (S)-2-Acetolactate + NADPH + H+ (R04439, EC 1.1.1.86). Catalysed by ketol-acid reductoisomerase: ilvC.
4. (R)-2,3-Dihydroxy-3-methylbutanoate <=> 3-Methyl-2-oxobutanoic acid. (R)-2,3-Dihydroxy-3-methylbutanoate <=> 3-Methyl-2-oxobutanoic acid + H2O (R04441, EC 4.2.1.9). Catalysed by dihydroxy-acid dehydratase: ilvD (P3F56_08205).
5. 3-Methyl-2-oxobutanoic acid <=> L-Valine. Reaction R01214.
6. New starting compound: 2-Oxobutanoate <=> (S)-2-Aceto-2-hydroxybutanoate. Pyruvate + 2-Oxobutanoate <=> (S)-2-Aceto-2-hydroxybutanoate + CO2 (R08648, EC 2.2.1.6). Catalysed by acetolactate synthase I/II/III large subunit: P3F56_01135, ilvB; acetolactate synthase I/III small subunit: ilvN.
7. (S)-2-Aceto-2-hydroxybutanoate <=> (R)-3-Hydroxy-3-methyl-2-oxopentanoate (R05069, EC 1.1.1.86). Catalysed by ketol-acid reductoisomerase: ilvC.
8. (R)-3-Hydroxy-3-methyl-2-oxopentanoate <=> (R)-2,3-Dihydroxy-3-methylpentanoate. (R)-2,3-Dihydroxy-3-methylpentanoate + NADP+ <=> (R)-3-Hydroxy-3-methyl-2-oxopentanoate + NADPH + H+ (R05068, EC 1.1.1.86). Catalysed by ketol-acid reductoisomerase: ilvC.
9. (R)-2,3-Dihydroxy-3-methylpentanoate <=> (S)-3-Methyl-2-oxopentanoic acid. (R)-2,3-Dihydroxy-3-methylpentanoate <=> (S)-3-Methyl-2-oxopentanoic acid + H2O (R05070, EC 4.2.1.9). Catalysed by dihydroxy-acid dehydratase: ilvD.
10. (S)-3-Methyl-2-oxopentanoic acid <=> L-Isoleucine. Reaction R02199.

[Threonine biosynthesis, aspartate => homoserine => threonine (module M00018, complete in this genome)]
1. L-Aspartate <=> 4-Phospho-L-aspartate. Reaction R00480 (P3F56_08140), as in step 1 of module M00527.
2. 4-Phospho-L-aspartate <=> L-Aspartate 4-semialdehyde. Reaction R02291 (P3F56_03405), as in step 2 of module M00527.
3. L-Aspartate 4-semialdehyde <=> L-Homoserine. L-Homoserine + NAD+ <=> L-Aspartate 4-semialdehyde + NADH + H+ (R01773, EC 1.1.1.3). Catalysed by homoserine dehydrogenase: P3F56_04955. Alternatively: L-Homoserine + NADP+ <=> L-Aspartate 4-semialdehyde + NADPH + H+ (R01775, EC 1.1.1.3). Catalysed by homoserine dehydrogenase: P3F56_04955.
4. L-Homoserine <=> O-Phospho-L-homoserine. ATP + L-Homoserine <=> ADP + O-Phospho-L-homoserine (R01771, EC 2.7.1.39). Catalysed by homoserine kinase: thrB (P3F56_02015).
5. O-Phospho-L-homoserine <=> L-Threonine. O-Phospho-L-homoserine + H2O <=> L-Threonine + Orthophosphate (R01466, EC 4.2.3.1). Catalysed by threonine synthase: thrC (P3F56_00670), thrC (P3F56_01280).

[Tryptophan biosynthesis, chorismate => tryptophan (module M00023, complete in this genome)]
1. Chorismate <=> Anthranilate. Chorismate + Ammonia <=> Anthranilate + Pyruvate + H2O (R00985, EC 4.1.3.27). Catalysed by anthranilate synthase component I: trpE (P3F56_07730). Alternatively: Chorismate + L-Glutamine <=> Anthranilate + Pyruvate + L-Glutamate (R00986, EC 4.1.3.27). Catalysed by anthranilate synthase component I: trpE.
2. Anthranilate <=> N-(5-Phospho-D-ribosyl)anthranilate. N-(5-Phospho-D-ribosyl)anthranilate + Diphosphate <=> Anthranilate + 5-Phospho-alpha-D-ribose 1-diphosphate (R01073, EC 2.4.2.18). Catalysed by anthranilate phosphoribosyltransferase: trpD (P3F56_04360).
3. N-(5-Phospho-D-ribosyl)anthranilate <=> 1-(2-Carboxyphenylamino)-1-deoxy-D-ribulose 5-phosphate. Reaction R03509.
4. 1-(2-Carboxyphenylamino)-1-deoxy-D-ribulose 5-phosphate <=> Indoleglycerol phosphate. 1-(2-Carboxyphenylamino)-1-deoxy-D-ribulose 5-phosphate <=> Indoleglycerol phosphate + CO2 + H2O (R03508, EC 4.1.1.48). Catalysed by indole-3-glycerol phosphate synthase: trpC (P3F56_05535).
5. Indoleglycerol phosphate <=> L-Tryptophan. L-Serine + Indoleglycerol phosphate <=> L-Tryptophan + D-Glyceraldehyde 3-phosphate + H2O (R02722, EC 4.2.1.20). Catalysed by tryptophan synthase alpha chain: trpA (P3F56_05590); tryptophan synthase beta chain: trpB (P3F56_05465).

[Leucine biosynthesis, 2-oxoisovalerate => 2-oxoisocaproate (module M00432, complete in this genome)]
1. 3-Methyl-2-oxobutanoic acid + Acetyl-CoA <=> alpha-Isopropylmalate. alpha-Isopropylmalate + CoA <=> Acetyl-CoA + 3-Methyl-2-oxobutanoic acid + H2O (R01213, EC 2.3.3.13). Catalysed by 2-isopropylmalate synthase: cimA (P3F56_08590).
2. alpha-Isopropylmalate <=> (2R,3S)-3-Isopropylmalate. alpha-Isopropylmalate <=> 2-Isopropylmaleate + H2O (R03968, EC 4.2.1.33). Catalysed by 3-isopropylmalate/(R)-2-methylmalate dehydratase large subunit: leuC (P3F56_06320); 3-isopropylmalate/(R)-2-methylmalate dehydratase small subunit: leuD (P3F56_03820). Then: (2R,3S)-3-Isopropylmalate <=> 2-Isopropylmaleate + H2O (R04001, EC 4.2.1.33). Catalysed by 3-isopropylmalate/(R)-2-methylmalate dehydratase large subunit: leuC; 3-isopropylmalate/(R)-2-methylmalate dehydratase small subunit: leuD.
3. (2R,3S)-3-Isopropylmalate => 4-Methyl-2-oxopentanoate. (2R,3S)-3-Isopropylmalate + NAD+ <=> (2S)-2-Isopropyl-3-oxosuccinate + NADH + H+ (R04426, EC 1.1.1.85). Catalysed by 3-isopropylmalate dehydrogenase: leuB (P3F56_00610). Then: 4-Methyl-2-oxopentanoate + CO2 <=> (2S)-2-Isopropyl-3-oxosuccinate (R01652). Non-enzymatic.

[Cysteine biosynthesis, serine => cysteine (module M00021, complete in this genome)]
1. L-Serine <=> O-Acetyl-L-serine. L-Serine + Acetyl-CoA <=> O-Acetyl-L-serine + CoA (R00586, EC 2.3.1.30). Catalysed by serine O-acetyltransferase: cysE (P3F56_07505).
2. O-Acetyl-L-serine + Hydrogen sulfide <=> L-Cysteine. O-Acetyl-L-serine + Hydrogen sulfide <=> L-Cysteine + Acetate (R00897, EC 2.5.1.47). Catalysed by cysteine synthase: P3F56_07020.

[Zeaxanthin biosynthesis, lycopene => beta-carotene => zeaxanthin (module M01045, complete in this genome)]
1. Lycopene <=> gamma-Carotene (R05341, EC 5.5.1.19). Catalysed by lycopene cyclase CruA: P3F56_03195.
2. gamma-Carotene <=> beta-Carotene (R03824, EC 5.5.1.19). Catalysed by lycopene cyclase CruA: P3F56_03195.
3. beta-Carotene <=> beta-Cryptoxanthin. Reaction R07558.
4. beta-Cryptoxanthin <=> Zeaxanthin. Reaction R07559.

[Histidine biosynthesis, PRPP => histidine (module M00026, partly present)]
1. 5-Phospho-alpha-D-ribose 1-diphosphate <=> 1-(5-Phospho-D-ribosyl)-ATP. 1-(5-Phospho-D-ribosyl)-ATP + Diphosphate <=> ATP + 5-Phospho-alpha-D-ribose 1-diphosphate (R01071, EC 2.4.2.17). Catalysed by ATP phosphoribosyltransferase: hisG (P3F56_08965).
2. 1-(5-Phospho-D-ribosyl)-ATP <=> Phosphoribosyl-AMP. 1-(5-Phospho-D-ribosyl)-ATP + H2O <=> Phosphoribosyl-AMP + Diphosphate (R04035, EC 3.6.1.31). Catalysed by phosphoribosyl-AMP cyclohydrolase / phosphoribosyl-ATP pyrophosphohydrolase: hisIE (P3F56_09510).
3. Phosphoribosyl-AMP <=> 5-(5-Phospho-D-ribosylaminoformimino)-1-(5-phosphoribosyl)-imidazole-4-carboxamide. Phosphoribosyl-AMP + H2O <=> 5-(5-Phospho-D-ribosylaminoformimino)-1-(5-phosphoribosyl)-imidazole-4-carboxamide (R04037, EC 3.5.4.19). Catalysed by phosphoribosyl-AMP cyclohydrolase / phosphoribosyl-ATP pyrophosphohydrolase: hisIE.
4. 5-(5-Phospho-D-ribosylaminoformimino)-1-(5-phosphoribosyl)-imidazole-4-carboxamide <=> N-(5'-Phospho-D-1'-ribulosylformimino)-5-amino-1-(5''-phospho-D-ribosyl)-4-imidazolecarboxamide (R04640, EC 5.3.1.16). Catalysed by phosphoribosylformimino-5-aminoimidazole carboxamide ribotide isomerase: hisA (P3F56_01000).
5. N-(5'-Phospho-D-1'-ribulosylformimino)-5-amino-1-(5''-phospho-D-ribosyl)-4-imidazolecarboxamide <=> D-erythro-1-(Imidazol-4-yl)glycerol 3-phosphate. N-(5'-Phospho-D-1'-ribulosylformimino)-5-amino-1-(5''-phospho-D-ribosyl)-4-imidazolecarboxamide + L-Glutamine <=> D-erythro-1-(Imidazol-4-yl)glycerol 3-phosphate + 1-(5'-Phosphoribosyl)-5-amino-4-imidazolecarboxamide + L-Glutamate (R04558, EC 4.3.2.10). Catalysed by imidazole glycerol-phosphate synthase subunit HisF: hisF (P3F56_06380); imidazole glycerol-phosphate synthase subunit HisH: hisH (P3F56_00310).
6. D-erythro-1-(Imidazol-4-yl)glycerol 3-phosphate <=> 3-(Imidazol-4-yl)-2-oxopropyl phosphate. D-erythro-1-(Imidazol-4-yl)glycerol 3-phosphate <=> 3-(Imidazol-4-yl)-2-oxopropyl phosphate + H2O (R03457, EC 4.2.1.19). Catalysed by imidazoleglycerol-phosphate dehydratase: hisB (P3F56_07070).
7. 3-(Imidazol-4-yl)-2-oxopropyl phosphate <=> L-Histidinol phosphate. L-Histidinol phosphate + 2-Oxoglutarate <=> 3-(Imidazol-4-yl)-2-oxopropyl phosphate + L-Glutamate (R03243, EC 2.6.1.9). Catalysed by histidinol-phosphate aminotransferase: hisC (P3F56_02360).
8. L-Histidinol phosphate <=> L-Histidinol. Reaction R03013.
9. L-Histidinol <=> L-Histidinal. L-Histidinol + NAD+ <=> L-Histidinal + NADH + H+ (R03012, EC 1.1.1.23). Catalysed by histidinol dehydrogenase: hisD (P3F56_06620).
10. L-Histidinal <=> L-Histidine. L-Histidinal + H2O + NAD+ <=> L-Histidine + NADH + H+ (R01163, EC 1.1.1.23). Catalysed by histidinol dehydrogenase: hisD.

[Riboflavin biosynthesis, plants and bacteria, GTP => riboflavin/FMN/FAD (module M00125, partly present)]
1. GTP <=> 2,5-Diamino-6-(5-phospho-D-ribosylamino)pyrimidin-4(3H)-one. GTP + 4 H2O <=> Formate + 2,5-Diamino-6-(5-phospho-D-ribosylamino)pyrimidin-4(3H)-one + 2 Orthophosphate (R00425, EC 3.5.4.25). Catalysed by 3,4-dihydroxy 2-butanone 4-phosphate synthase / GTP cyclohydrolase II: ribBA (P3F56_08425).
2. 2,5-Diamino-6-(5-phospho-D-ribosylamino)pyrimidin-4(3H)-one <=> 5-Amino-6-(5'-phosphoribosylamino)uracil. 2,5-Diamino-6-(5-phospho-D-ribosylamino)pyrimidin-4(3H)-one + H2O <=> 5-Amino-6-(5'-phosphoribosylamino)uracil + Ammonia (R03459, EC 3.5.4.26). Catalysed by diaminohydroxyphosphoribosylaminopyrimidine deaminase / 5-amino-6-(5-phosphoribosylamino)uracil reductase: ribD (P3F56_03670).
3. 5-Amino-6-(5'-phosphoribosylamino)uracil <=> 5-Amino-6-(5'-phospho-D-ribitylamino)uracil. 5-Amino-6-(5'-phospho-D-ribitylamino)uracil + NADP+ <=> 5-Amino-6-(5'-phosphoribosylamino)uracil + NADPH + H+ (R03458, EC 1.1.1.193). Catalysed by diaminohydroxyphosphoribosylaminopyrimidine deaminase / 5-amino-6-(5-phosphoribosylamino)uracil reductase: ribD.
4. 5-Amino-6-(5'-phospho-D-ribitylamino)uracil <=> 5-Amino-6-(1-D-ribitylamino)uracil. Reaction R07280.
5. New starting compound: D-Ribulose 5-phosphate <=> L-3,4-Dihydroxybutan-2-one 4-phosphate. D-Ribulose 5-phosphate <=> L-3,4-Dihydroxybutan-2-one 4-phosphate + Formate (R07281, EC 4.1.99.12). Catalysed by 3,4-dihydroxy 2-butanone 4-phosphate synthase / GTP cyclohydrolase II: ribBA.
6. 5-Amino-6-(1-D-ribitylamino)uracil + L-3,4-Dihydroxybutan-2-one 4-phosphate <=> 6,7-Dimethyl-8-(D-ribityl)lumazine. 5-Amino-6-(1-D-ribitylamino)uracil + L-3,4-Dihydroxybutan-2-one 4-phosphate <=> 6,7-Dimethyl-8-(D-ribityl)lumazine + 2 H2O + Orthophosphate (R04457, EC 2.5.1.78). Catalysed by 6,7-dimethyl-8-ribityllumazine synthase: ribH (P3F56_05110).
7. 6,7-Dimethyl-8-(D-ribityl)lumazine <=> Riboflavin. 2 6,7-Dimethyl-8-(D-ribityl)lumazine <=> Riboflavin + 5-Amino-6-(1-D-ribitylamino)uracil (R00066, EC 2.5.1.9). Catalysed by riboflavin synthase: ribE (P3F56_01015).
8. Riboflavin <=> FMN. ATP + Riboflavin <=> ADP + FMN (R00549, EC 2.7.1.26). Catalysed by riboflavin kinase / FMN adenylyltransferase: P3F56_08365.
9. FMN <=> FAD. ATP + FMN <=> Diphosphate + FAD (R00161, EC 2.7.7.2). Catalysed by riboflavin kinase / FMN adenylyltransferase: P3F56_08365.

[Heme biosynthesis, plants and bacteria, glutamate => heme (module M00121, partly present)]
1. L-Glutamate <=> L-Glutamyl-tRNA(Glu). tRNA(Glu) + L-Glutamate + ATP <=> L-Glutamyl-tRNA(Glu) + Diphosphate + AMP (R05578, EC 6.1.1.17). Catalysed by glutamyl-tRNA synthetase: gltX (P3F56_04005).
2. L-Glutamyl-tRNA(Glu) <=> (S)-4-Amino-5-oxopentanoate. Reaction R04109.
3. (S)-4-Amino-5-oxopentanoate <=> 5-Aminolevulinate. 5-Aminolevulinate <=> (S)-4-Amino-5-oxopentanoate (R02272, EC 5.4.3.8). Catalysed by glutamate-1-semialdehyde 2,1-aminomutase: hemL (P3F56_03565).
4. 5-Aminolevulinate <=> Porphobilinogen. 2 5-Aminolevulinate <=> Porphobilinogen + 2 H2O (R00036, EC 4.2.1.24). Catalysed by porphobilinogen synthase: hemB (P3F56_05165).
5. Porphobilinogen <=> Hydroxymethylbilane. 4 Porphobilinogen + H2O <=> Hydroxymethylbilane + 4 Ammonia (R00084, EC 2.5.1.61). Catalysed by hydroxymethylbilane synthase: hemC (P3F56_03710).
6. Hydroxymethylbilane <=> Uroporphyrinogen III. Hydroxymethylbilane <=> Uroporphyrinogen III + H2O (R03165, EC 4.2.1.75). Catalysed by uroporphyrinogen III methyltransferase / synthase: cobA (P3F56_03205).
7. Uroporphyrinogen III <=> Coproporphyrinogen III. Uroporphyrinogen III <=> Coproporphyrinogen III + 4 CO2 (R03197, EC 4.1.1.37). Catalysed by uroporphyrinogen decarboxylase: hemE (P3F56_06225).
8. Coproporphyrinogen III <=> Protoporphyrinogen IX. Coproporphyrinogen III + Oxygen <=> Protoporphyrinogen IX + 2 CO2 + 2 H2O (R03220, EC 1.3.3.3). Catalysed by coproporphyrinogen III oxidase: hemF (P3F56_03715). Alternatively: Coproporphyrinogen III + 2 S-Adenosyl-L-methionine <=> Protoporphyrinogen IX + 2 CO2 + 2 L-Methionine + 2 5'-Deoxyadenosine (R06895, EC 1.3.98.3). Catalysed by oxygen-independent coproporphyrinogen III oxidase: hemN (P3F56_00565).
9. Protoporphyrinogen IX => Protoporphyrin. Protoporphyrinogen IX + 3 Acceptor <=> Protoporphyrin + 3 Reduced acceptor (R12605, EC 1.3.99.-). Catalysed by protoporphyrinogen IX oxidase: hemJ (P3F56_05895).
10. Protoporphyrin <=> Heme. Reaction R00310.

[C5 isoprenoid biosynthesis, non-mevalonate pathway (module M00096, partly present)]
1. D-Glyceraldehyde 3-phosphate + Pyruvate <=> 1-Deoxy-D-xylulose 5-phosphate. Pyruvate + D-Glyceraldehyde 3-phosphate <=> 1-Deoxy-D-xylulose 5-phosphate + CO2 (R05636, EC 2.2.1.7). Catalysed by 1-deoxy-D-xylulose-5-phosphate synthase: dxs (P3F56_00220).
2. 1-Deoxy-D-xylulose 5-phosphate <=> 2-C-Methyl-D-erythritol 4-phosphate. Reaction R05688.
3. 2-C-Methyl-D-erythritol 4-phosphate <=> 4-(Cytidine 5'-diphospho)-2-C-methyl-D-erythritol. 2-C-Methyl-D-erythritol 4-phosphate + CTP <=> 4-(Cytidine 5'-diphospho)-2-C-methyl-D-erythritol + Diphosphate (R05633, EC 2.7.7.60). Catalysed by 2-C-methyl-D-erythritol 4-phosphate cytidylyltransferase: ispD (P3F56_04115).
4. 4-(Cytidine 5'-diphospho)-2-C-methyl-D-erythritol <=> 2-Phospho-4-(cytidine 5'-diphospho)-2-C-methyl-D-erythritol. 4-(Cytidine 5'-diphospho)-2-C-methyl-D-erythritol + ATP <=> 2-Phospho-4-(cytidine 5'-diphospho)-2-C-methyl-D-erythritol + ADP (R05634, EC 2.7.1.148). Catalysed by 4-diphosphocytidyl-2-C-methyl-D-erythritol kinase: ispE (P3F56_03480).
5. 2-Phospho-4-(cytidine 5'-diphospho)-2-C-methyl-D-erythritol <=> 2-C-Methyl-D-erythritol 2,4-cyclodiphosphate. 2-Phospho-4-(cytidine 5'-diphospho)-2-C-methyl-D-erythritol <=> 2-C-Methyl-D-erythritol 2,4-cyclodiphosphate + CMP (R05637, EC 4.6.1.12). Catalysed by 2-C-methyl-D-erythritol 2,4-cyclodiphosphate synthase: ispF (P3F56_04365).
6. 2-C-Methyl-D-erythritol 2,4-cyclodiphosphate <=> 1-Hydroxy-2-methyl-2-butenyl 4-diphosphate. 2-C-Methyl-D-erythritol 2,4-cyclodiphosphate + 2 Reduced ferredoxin <=> 1-Hydroxy-2-methyl-2-butenyl 4-diphosphate + H2O + 2 Oxidized ferredoxin (R08689, EC 1.17.7.1). Catalysed by (E)-4-hydroxy-3-methylbut-2-enyl-diphosphate synthase: ispG (P3F56_01835). Alternatively: 1-Hydroxy-2-methyl-2-butenyl 4-diphosphate + H2O + Oxidized flavodoxin <=> 2-C-Methyl-D-erythritol 2,4-cyclodiphosphate + Reduced flavodoxin (R10859, EC 1.17.7.3). Catalysed by (E)-4-hydroxy-3-methylbut-2-enyl-diphosphate synthase: ispG.
7. 1-Hydroxy-2-methyl-2-butenyl 4-diphosphate <=> Isopentenyl diphosphate. Reaction R05884.
8. Isopentenyl diphosphate <=> Dimethylallyl diphosphate. Reaction R01123.

[Shikimate pathway, phosphoenolpyruvate + erythrose-4P => chorismate (module M00022, partly present)]
1. Phosphoenolpyruvate + D-Erythrose 4-phosphate <=> 2-Dehydro-3-deoxy-D-arabino-heptonate 7-phosphate. Phosphoenolpyruvate + D-Erythrose 4-phosphate + H2O <=> 2-Dehydro-3-deoxy-D-arabino-heptonate 7-phosphate + Orthophosphate (R01826, EC 2.5.1.54). Catalysed by 3-deoxy-7-phosphoheptulonate synthase: aroF (P3F56_06845).
2. 2-Dehydro-3-deoxy-D-arabino-heptonate 7-phosphate <=> 3-Dehydroquinate. 2-Dehydro-3-deoxy-D-arabino-heptonate 7-phosphate <=> 3-Dehydroquinate + Orthophosphate (R03083, EC 4.2.3.4). Catalysed by 3-dehydroquinate synthase: aroB (P3F56_04990).
3. 3-Dehydroquinate <=> 3-Dehydroshikimate. 3-Dehydroquinate <=> 3-Dehydroshikimate + H2O (R03084, EC 4.2.1.10). Catalysed by 3-dehydroquinate dehydratase II: aroQ (P3F56_02855).
4. 3-Dehydroshikimate <=> Shikimate. Reaction R02413.
5. Shikimate <=> Shikimate 3-phosphate. Reaction R02412.
6. Shikimate 3-phosphate <=> 5-O-(1-Carboxyvinyl)-3-phosphoshikimate. Phosphoenolpyruvate + Shikimate 3-phosphate <=> Orthophosphate + 5-O-(1-Carboxyvinyl)-3-phosphoshikimate (R03460, EC 2.5.1.19). Catalysed by 3-phosphoshikimate 1-carboxyvinyltransferase: aroA (P3F56_08150).
7. 5-O-(1-Carboxyvinyl)-3-phosphoshikimate <=> Chorismate. 5-O-(1-Carboxyvinyl)-3-phosphoshikimate <=> Chorismate + Orthophosphate (R01714, EC 4.2.3.5). Catalysed by chorismate synthase: aroC (P3F56_10005).

[Ornithine-ammonia cycle (module M00978, partly present)]
1. Ammonia <=> L-Glutamine. ATP + L-Glutamate + Ammonia <=> ADP + Orthophosphate + L-Glutamine (R00253, EC 6.3.1.2). Catalysed by glutamine synthetase: glnA (P3F56_08495).
2. L-Glutamine <=> Carbamoyl phosphate. 2 ATP + L-Glutamine + HCO3- + H2O <=> 2 ADP + Orthophosphate + L-Glutamate + Carbamoyl phosphate (R00575, EC 6.3.5.5). Catalysed by carbamoyl-phosphate synthase large subunit: carB (P3F56_09460); carbamoyl-phosphate synthase small subunit: carA (P3F56_04810).
3. Carbamoyl phosphate <=> L-Citrulline. Carbamoyl phosphate + L-Ornithine <=> Orthophosphate + L-Citrulline (R01398, EC 2.1.3.3). Catalysed by ornithine carbamoyltransferase: argF (P3F56_01740).
4. L-Citrulline <=> N-(L-Arginino)succinate. Reaction R01954.
5. N-(L-Arginino)succinate <=> L-Arginine. N-(L-Arginino)succinate <=> Fumarate + L-Arginine (R01086, EC 4.3.2.1). Catalysed by argininosuccinate lyase: argH (P3F56_01400).
6. L-Arginine <=> CO2 + Ammonia. Reaction R13308.

[Phenylalanine biosynthesis, chorismate => phenylpyruvate => phenylalanine (module M00024, partly present)]
1. Chorismate <=> Prephenate (R01715, EC 5.4.99.5). Catalysed by chorismate mutase: aroH (P3F56_06120).
2. Prephenate <=> Phenylpyruvate. Prephenate <=> Phenylpyruvate + H2O + CO2 (R01373, EC 4.2.1.51). Catalysed by prephenate dehydratase: pheA (P3F56_04665).
3. Phenylpyruvate <=> L-Phenylalanine. L-Phenylalanine + 2-Oxoglutarate <=> Phenylpyruvate + L-Glutamate (R00694, EC 2.6.1.1, 2.6.1.9). Catalysed by aspartate aminotransferase: P3F56_03765; histidinol-phosphate aminotransferase: hisC.

[Trehalose biosynthesis, D-glucose-1P => trehalose (module M00565, partly present)]
1. D-Glucose 1-phosphate <=> ADP-glucose. Reaction R00948.
2. ADP-glucose <=> Amylose. ADP-glucose + Amylose <=> ADP + Amylose (R02421, EC 2.4.1.21). Catalysed by starch synthase: glgA (P3F56_00955).
3. Amylose <=> Starch (R02110, EC 2.4.1.18). Catalysed by 1,4-alpha-glucan branching enzyme: glgB (P3F56_09840).
4. Starch <=> Maltodextrin. Starch + n H2O <=> (n+1) Maltodextrin (R11261, EC 3.2.1.68). Catalysed by isoamylase: glgX (P3F56_02645), glgX (P3F56_08955).
5. Maltodextrin <=> 1-alpha-D-[(1->4)-alpha-D-Glucosyl](n-1)-alpha-D-glucopyranoside. Reaction R01824.
6. 1-alpha-D-[(1->4)-alpha-D-Glucosyl](n-1)-alpha-D-glucopyranoside <=> alpha,alpha-Trehalose. Reaction R11256.

[Further reactions]
* 15-cis-Phytoene <=> 15,9'-dicis-Phytofluene. 15-cis-Phytoene + Plastoquinone <=> 15,9'-dicis-Phytofluene + Plastoquinol (R09653, EC 1.3.5.5). Catalysed by 15-cis-phytoene desaturase: pds (P3F56_03465).
* 15,9'-dicis-Phytofluene <=> 9,15,9'-tricis-zeta-Carotene. 15,9'-dicis-Phytofluene + Plastoquinone <=> 9,15,9'-tricis-zeta-Carotene + Plastoquinol (R09654, EC 1.3.5.5). Catalysed by 15-cis-phytoene desaturase: pds.
* 9,9'-dicis-zeta-Carotene <=> 7,9,9'-tricis-Neurosporene. 9,9'-dicis-zeta-Carotene + Quinone <=> 7,9,9'-tricis-Neurosporene + Hydroquinone (R09656, EC 1.3.5.6). Catalysed by zeta-carotene desaturase: zds (P3F56_03720).
* 7,9,9'-tricis-Neurosporene <=> 7,9,7',9'-tetracis-Lycopene. 7,9,9'-tricis-Neurosporene + Quinone <=> 7,9,7',9'-tetracis-Lycopene + Hydroquinone (R09658, EC 1.3.5.6). Catalysed by zeta-carotene desaturase: zds.
* 7,9,7',9'-tetracis-Lycopene <=> Lycopene (R07512, EC 5.2.1.13). Catalysed by prolycopene isomerase: crtH (P3F56_09915).
* all-trans-Phytofluene <=> all-trans-zeta-Carotene. all-trans-Phytofluene + Acceptor <=> all-trans-zeta-Carotene + Reduced acceptor (R04787, EC 1.3.5.5). Catalysed by 15-cis-phytoene desaturase: pds.
* all-trans-zeta-Carotene <=> all-trans-Neurosporene. all-trans-zeta-Carotene + Reduced acceptor + Oxygen <=> all-trans-Neurosporene + 2 H2O + Acceptor (R04798, EC 1.3.5.6). Catalysed by zeta-carotene desaturase: zds.
* all-trans-Neurosporene <=> Lycopene. all-trans-Neurosporene + Reduced acceptor + Oxygen <=> Lycopene + Acceptor + 2 H2O (R04800, EC 1.3.5.6). Catalysed by zeta-carotene desaturase: zds.
* (5S,6S)-6-Amino-5-hydroxycyclohexa-1,3-diene-1-carboxylate <=> (1R,6S)-6-Amino-5-oxocyclohex-2-ene-1-carboxylate (R09707, EC 5.3.3.17). Catalysed by trans-2,3-dihydro-3-hydroxyanthranilate isomerase: P3F56_06595.
* Glycine <=> L-Serine. 5,10-Methylenetetrahydrofolate + Glycine + H2O <=> Tetrahydrofolate + L-Serine (R00945, EC 2.1.2.1). Catalysed by glycine hydroxymethyltransferase: glyA (P3F56_09560).
* Glycine <=> Ammonia. Glycine + Tetrahydrofolate + NAD+ <=> 5,10-Methylenetetrahydrofolate + Ammonia + CO2 + NADH + H+ (R01221, EC 1.4.1.27). Catalysed by glycine cleavage system P protein (glycine dehydrogenase): gcvP (P3F56_03210); dihydrolipoyl dehydrogenase: lpdA (P3F56_01950); glycine cleavage system T protein (aminomethyltransferase): gcvT (P3F56_08475); glycine cleavage system H protein: gcvH (P3F56_02105).
* D-Mannose 6-phosphate <=> D-Mannose 1-phosphate (R01818, EC 5.4.2.8). Catalysed by mannose-1-phosphate guanylyltransferase / phosphomannomutase: P3F56_05715.
